Organism: Bos taurus
Category: Metabolite Pathway / Metabolic
Propagated by homology from SMP0035450

## Summary
A triglyceride (TG, triacylglycerol, TAG, or triacylglyceride) is an ester derived from glycerol and three fatty acids. Triglycerides are the main constituents of body fat in humans and other animals, as well as vegetable fat. They are also present in the blood to enable the bidirectional transference of adipose fat and blood glucose from the liver, and are a major component of human skin oils. (Wikipedia) De novo biosynthesis of triglycerides is also known as the phosphatidic acid pathway, and it is mainly associated with the liver and adipose tissue. All membrane-localized enzymes are coloured dark green in the image. First, dihydroxyacetone phosphate (or glycerone phosphate) from glycolysis is used by the cytosolic enzyme glycerol-3-phosphate dehydrogenase [NAD(+)] to synthesize sn-glycerol 3-phosphate. Second, the mitochondrial outer membrane enzyme glycerol-3-phosphate acyltransferase esterifies an acyl-group to the sn-1 position of sn-glycerol 3-phosphate to form 1-acyl-sn-glycerol 3-phosphate (lysophosphatidic acid or LPA). The next three steps are localized to the endoplasmic reticulum membrane. The enzyme 1-acyl-sn-glycerol-3-phosphate acyltransferase converts LPA into phosphatidic acid (1,2-diacyl-sn-glycerol 3-phosphate) by esterifying an acyl-group to the sn-2 position of the glycerol backbone. Next, magnesium-dependent phosphatidate phosphatase catalyzes the conversion of phosphatidic acid into diacylglycerol. Last, the enzyme diacylglycerol O-acyltransferase synthesizes triacylglycerol from diacylglycerol and a fatty acyl-CoA.

## Reactions among these elements
1. Dihydroxyacetone phosphate + NADH => Glycerol 3-phosphate + NAD; catalyst: Glycerol-3-phosphate dehydrogenase [NAD(+)], cytoplasmic (GPD1)
2. Heneicosanoyl-CoA + Glycerol 3-phosphate => Coenzyme A + LysoPA(21:0/0:0); catalyst: Glycerol-3-phosphate acyltransferase (GNPAT)
3. LysoPA(21:0/0:0) + Eicosanoyl-CoA => Coenzyme A + PA(21:0/20:0); catalyst: 1-Acyl-sn-glycerol-3-phosphate acyltransferase
4. PA(21:0/20:0) + Water => DG(21:0/20:0/0:0) + Phosphate; catalyst: Phosphatidate phosphatase
5. DG(21:0/20:0/0:0) + Anteisotridecanoyl-CoA => TG(21:0/20:0/a-13:0) + Coenzyme A; catalyst: Diacylglycerol O-acyltransferase

## Proteins
Glycerol-3-phosphate dehydrogenase [NAD(+)], cytoplasmic (GPD1, Q5EA88)

## Metabolites
Anteisotridecanoyl-CoA; Coenzyme A; DG(21:0/20:0/0:0); Dihydroxyacetone phosphate; Eicosanoyl-CoA; Glycerol 3-phosphate; Heneicosanoyl-CoA; Hydrogen Ion; LysoPA(21:0/0:0); NAD; NADH; PA(21:0/20:0); Phosphate; TG(21:0/20:0/a-13:0); Water

## References
PMID 16305752, PMID 16276094, PMID 11860120, PMID 19393038, PMID 11827942, PMID 12077321

Pathway: De Novo Triacylglycerol Biosynthesis TG(21:0/20:0/a-13:0) (SMP0160840, PW162509)